One subsystem of metaCycRxns (SysBioChalmers/RAVEN), a genome-scale metabolic model of an organism or community that the file does not name: 4 reactions.

1. propane,NADH:oxygen oxidoreductase, EC 1.14.13.227
   CH3-CH2-CH3 + NADH + O2 + H+ => 2-Propanol + NAD + H2O
   Evidence: PMID 12637544

2. propan-2-ol:NAD+ oxidoreductase
   2-Propanol + NAD <=> Acetone + NADH + H+

3. acetone,NADPH:oxygen oxidoreductase, EC 1.14.13.226
   Acetone + NADPH + O2 + H+ => Devoton + NADP + H2O
   Evidence: PMID 17071761

4. methyl-acetate acetylhydrolase
   Devoton + H2O => Acetate + Methanol + H+

Subsystem: propane degradation I